One subsystem of KBase model GCF_000011705.1, a genome-scale metabolic model of Burkholderia mallei ATCC 23344: 15 reactions and 18 genes.
The model file names no subsystems; reactions are grouped by the subsystem or pathway that their identifiers have in BiGG, VMH, KEGG or MetaCyc, so a group may be only a fragment of its pathway.

- deoxyribose-5-phosphate ⇌ Acetaldehyde + Glyceraldehyde3-phosphate in the cytosol. 2-deoxy-D-ribose-5-phosphate acetaldehyde-lyase (D-glyceraldehyde-3-phosphate-forming) (EC 4.1.2.4), encoded by BMAA0110.
- 2-Keto-3-deoxy-6-phosphogluconate ⇌ Pyruvate + Glyceraldehyde3-phosphate in the cytosol. 2-dehydro-3-deoxy-D-gluconate-6-phosphate D-glyceraldehyde-3-phosphate-lyase (EC 4.1.2.-, 4.1.2.14), encoded by BMA2445.
- Glyceraldehyde3-phosphate + Sedoheptulose7-phosphate ⇌ D-fructose-6-phosphate + D-Erythrose4-phosphate in the cytosol. sedoheptulose-7-phosphate:D-glyceraldehyde-3-phosphate glyceronetransferase (EC 2.2.1.2), encoded by BMA1940.
- Glyceraldehyde3-phosphate + Sedoheptulose7-phosphate ⇌ ribose-5-phosphate + D-Xylulose5-phosphate in the cytosol. Sedoheptulose-7-phosphate:D-glyceraldehyde-3-phosphate glycolaldehyde transferase (EC 2.2.1.1), encoded by BMA2469 or BMA1628 or BMA1629.
- ribose-5-phosphate ⇌ D-Ribulose5-phosphate in the cytosol. D-ribose-5-phosphate aldose-ketose-isomerase (EC 5.3.1.6), encoded by BMA1260 or BMAA1815.
- D-Ribulose5-phosphate ⇌ D-Xylulose5-phosphate in the cytosol. D-Ribulose-5-phosphate 3-epimerase (EC 5.1.3.1), encoded by BMAA0535.
- ATP + ribose-5-phosphate ⇌ AMP + H+ + PRPP in the cytosol. ATP:D-ribose-5-phosphate diphosphotransferase (EC 2.7.6.1), encoded by BMA3120.
- NADP + beta-D-Glucose 6-phosphate ⇌ NADPH + H+ + 6-phospho-D-glucono-1-5-lactone in the cytosol. beta-D-Glucose-6-phosphate:NADP+ 1-oxoreductase (EC 1.1.1.49), encoded by BMA2130.
- H2O + 6-phospho-D-glucono-1-5-lactone → H+ + 6-Phospho-D-gluconate in the cytosol. 6-Phospho-D-glucono-1,5-lactone lactonohydrolase (EC 3.1.1.31), encoded by BMA2131.
- 6-Phospho-D-gluconate → H2O + 2-Keto-3-deoxy-6-phosphogluconate in the cytosol. 6-Phospho-D-gluconate hydro-lyase(2-dehydro-3-deoxy-6-phospho-D-gluconate-forming) (EC 4.2.1.12), encoded by BMA2446.
- ATP + 2-keto-3-deoxygluconate ⇌ ADP + H+ + 2-Keto-3-deoxy-6-phosphogluconate in the cytosol. ATP:2-dehydro-3-deoxy-D-gluconate 6-phosphotransferase (EC 2.7.1.178, 2.7.1.45), encoded by BMA1317.
- NADP + 6-Phospho-D-gluconate → NADPH + CO2 + D-Ribulose5-phosphate in the cytosol. 6-Phospho-D-gluconate:NADP+ 2-oxidoreductase (decarboxylating) (EC 1.1.1.351, 1.1.1.44), encoded by BMAA0420.
- ATP + GLCN ⇌ ADP + H+ + 6-Phospho-D-gluconate in the cytosol. ATP:D-Gluconate 6-phosphotransferase (EC 2.7.1.12), encoded by BMA2443.
- H2O + Gluconolactone → H+ + GLCN in the cytosol. D-Glucono-1,5-lactone lactonohydrolase (EC 3.1.1.17), encoded by BMAA0036.
- GLCN → H2O + 2-keto-3-deoxygluconate in the cytosol. D-gluconate hydro-lyase (2-dehydro-3-deoxy-D-gluconate-forming) (EC 4.2.1.140, 4.2.1.39), encoded by BMA0254.

Genes: BMA0254, BMA2445, BMA1260, BMAA1815, BMA2446, BMA1317, BMAA0535, BMA2131, BMA1940, BMAA0110, BMA3120, BMAA0420, BMA2469, BMA1628, BMA1629, BMA2443, BMA2130, BMAA0036

Subsystem: Pentose phosphate pathway